GCA_014131695.1 (dienerlab/2026_strain_course): palmitate biosynthesis II (type II fatty acid synthase)
Organism: an organism or community that the file does not name
76 reactions and 6 genes.

- H+ + NADH + (2E)-Dodecenoyl-[acp] -> NAD + Dodecanoyl-ACP in the cytosol. Dodecanoyl-[acyl-carrier protein]:malonyl-CoA C-acyltransferase(decarboxylating, oxoacyl- and enoyl-reducing) (EC 1.3.1.9), encoded by CP036346_1_500.
- H+ + Dodecanoyl-ACP + Malonyl-acyl-carrierprotein- -> CO2 + 3-oxotetradecanoyl-acp + ACP in the cytosol. dodecanoyl-[acyl-carrier-protein]:malonyl-[acyl-carrier-protein] C-acyltransferase (decarboxylating) (EC 2.3.1.179, 2.3.1.41), encoded by CP036346_1_499 or CP036346_1_504.
- NADP + HMA <-> H+ + NADPH + 3-oxotetradecanoyl-acp in the cytosol. (3R)-3-Hydroxytetradecanoyl-[acyl-carrier-protein]:NADP+ oxidoreductase (EC 1.1.1.100), encoded by CP036346_1_503.
- H2O + Dodecanoyl-ACP -> H+ + ACP + ddca in the cytosol. Dodecanoyl-[acyl-carrier-protein] hydrolase (EC 3.1.2.21), encoded by CP036346_1_1387 or CP036346_1_1587.
- (R)-3-Hydroxybutanoyl-[acyl-carrier protein] -> H2O + But-2-enoyl-[acyl-carrier protein] in the cytosol. (3R)-3-Hydroxybutanoyl-[acyl-carrier-protein] hydro-lyase (EC 4.2.1.59), no gene assigned.
- H+ + NADH + But-2-enoyl-[acyl-carrier protein] -> NAD + Butyryl-ACP in the cytosol. Butyryl-[acyl-carrier protein]:malonyl-CoA C-acyltransferase(decarboxylating, oxoacyl- and enoyl-reducing) (EC 1.3.1.9), encoded by CP036346_1_500.
- H+ + Butyryl-ACP + Malonyl-acyl-carrierprotein- -> CO2 + 3-Oxohexanoyl-[acp] + ACP in the cytosol. butyryl-[acyl-carrier protein]:malonyl-[acyl-carrier-protein] C-acyltransferase (decarboxylating) (EC 2.3.1.179, 2.3.1.41), encoded by CP036346_1_499 or CP036346_1_504.
- NADP + D-3-Hydroxyhexanoyl-[acp] <-> H+ + NADPH + 3-Oxohexanoyl-[acp] in the cytosol. (3R)-3-Hydroxyhexanoyl-[acyl-carrier-protein]:NADP+ oxidoreductase (EC 1.1.1.100), encoded by CP036346_1_503.
- (R)-3-Hydroxyacyl-[acyl-carrier protein] <-> H2O + But-2-enoyl-[acyl-carrier protein] in the cytosol. 3-hydroxyacyl-[acyl-carrier-protein] dehydratase (n-C4:0) (EC 4.2.1.59), no gene assigned.
- D-3-Hydroxyhexanoyl-[acp] <-> H2O + (2E)-Hexenoyl-[acp] in the cytosol. (3R)-3-Hydroxybutanoyl-[acyl-carrier-protein] hydro-lyase (EC 4.2.1.59), no gene assigned.
- H+ + NADH + (2E)-Hexenoyl-[acp] -> NAD + Hexanoyl-ACP in the cytosol. Hexanoyl-[acyl-carrier protein]:malonyl-CoA C-acyltransferase(decarboxylating, oxoacyl- and enoyl-reducing) (EC 1.3.1.9), encoded by CP036346_1_500.
- H+ + Hexanoyl-ACP + Malonyl-acyl-carrierprotein- -> CO2 + 3-oxooctanoyl-acp + ACP in the cytosol. hexanoyl-[acyl-carrier protein]:malonyl-[acyl-carrier-protein] C-acyltransferase (decarboxylating) (EC 2.3.1.179, 2.3.1.41), encoded by CP036346_1_499 or CP036346_1_504.
- NADP + (R)-3-Hydroxyoctanoyl-[acyl-carrier protein] <-> H+ + NADPH + 3-oxooctanoyl-acp in the cytosol. (3R)-3-Hydroxyoctanoyl-[acyl-carrier-protein]:NADP+ oxidoreductase (EC 1.1.1.100), encoded by CP036346_1_503.
- R-3-hydroxypalmitoyl-acyl-carrierprotein- <-> H2O + (2E)-Hexadecenoyl-[acp] in the cytosol. (3R)-3-Hydroxypalmitoyl-[acyl-carrier-protein] hydro-lyase (EC 4.2.1.59), no gene assigned.
- H+ + NADH + (2E)-Hexadecenoyl-[acp] -> NAD + hexadecanoyl-acp in the cytosol. Hexadecanoyl-[acyl-carrier protein]:malonyl-CoA C-acyltransferase(decarboxylating, oxoacyl- and enoyl-reducing) (EC 1.3.1.9), encoded by CP036346_1_500.
- H+ + NADH + (2E)-Hexadecenoyl-[acp] -> NAD + Palmitoyl-ACP in the cytosol. trans hexadecenoyl-[acp] reductase (EC 1.3.1.9), encoded by CP036346_1_500.
- H+ + Malonyl-acyl-carrierprotein- + Palmitoyl-ACP -> CO2 + ACP + 3-Oxooctadecanoyl-[acyl-carrier protein] in the cytosol. 3-oxoacyl-[acyl-carrier-protein] synthase (n-C18:0) (EC 2.3.1.179, 2.3.1.41), encoded by CP036346_1_504.
- H+ + NADPH + 3-Oxooctadecanoyl-[acyl-carrier protein] <-> NADP + R-3-Hydroxyoctadecanoyl-acyl-carrierprotein- in the cytosol. 3-oxoacyl-[acyl-carrier-protein] reductase (n-C18:0) (EC 1.1.1.100), encoded by CP036346_1_503.
- R-3-Hydroxyoctadecanoyl-acyl-carrierprotein- -> H2O + trans-octadec-2-enoyl-[acyl-carrier protein] in the cytosol. 3-hydroxyacyl-[acyl-carrier-protein] dehydratase (n-C18:0) (EC 4.2.1.59), no gene assigned.
- (R)-3-Hydroxyoctanoyl-[acyl-carrier protein] -> H2O + (2E)-Octenoyl-[acp] in the cytosol. (3R)-3-Hydroxybutanoyl-[acyl-carrier-protein] hydro-lyase (EC 4.2.1.59), no gene assigned.
- H+ + NADH + (2E)-Octenoyl-[acp] -> NAD + Octanoyl-ACP in the cytosol. Octanoyl-[acyl-carrier protein]:malonyl-CoA C-acyltransferase(decarboxylating, oxoacyl- and enoyl-reducing) (EC 1.3.1.9), encoded by CP036346_1_500.
- H+ + Octanoyl-ACP + Malonyl-acyl-carrierprotein- -> CO2 + 3-oxodecanoyl-acp + ACP in the cytosol. Octanoyl-[acyl-carrier protein]:malonyl-[acyl-carrier-protein] C-acyltransferase (decarboxylating) (EC 2.3.1.179, 2.3.1.41), encoded by CP036346_1_499 or CP036346_1_504.
- H+ + NADPH + 3-oxodecanoyl-acp -> NADP + (R)-3-Hydroxydecanoyl-[acyl-carrier protein] in the cytosol. (3R)-3-Hydroxydecanoyl-[acyl-carrier-protein]:NADP+ oxidoreductase (EC 1.1.1.100), encoded by CP036346_1_503.
- (R)-3-Hydroxydecanoyl-[acyl-carrier protein] <-> H2O + (2E)-Decenoyl-[acp] in the cytosol. (3R)-3-Hydroxybutanoyl-[acyl-carrier-protein] hydro-lyase (EC 4.2.1.59), no gene assigned.
- H+ + NADH + (2E)-Decenoyl-[acp] -> NAD + Decanoyl-ACP in the cytosol. Decanoyl-[acyl-carrier protein]:malonyl-CoA C-acyltransferase(decarboxylating, oxoacyl- and enoyl-reducing) (EC 1.3.1.9), encoded by CP036346_1_500.
- H+ + Decanoyl-ACP + Malonyl-acyl-carrierprotein- -> CO2 + 3-oxododecanoyl-acp + ACP in the cytosol. Decanoyl-[acyl-carrier protein]:malonyl-[acyl-carrier-protein] C-acyltransferase (decarboxylating) (EC 2.3.1.179, 2.3.1.41), encoded by CP036346_1_499 or CP036346_1_504.
- NADP + D-3-Hydroxydodecanoyl-[acp] <-> H+ + NADPH + 3-oxododecanoyl-acp in the cytosol. (3R)-3-Hydroxydodecanoyl-[acyl-carrier-protein]:NADP+ oxidoreductase (EC 1.1.1.100), encoded by CP036346_1_503.
- HMA <-> H2O + (2E)-Tetradecenoyl-[acp] in the cytosol. (3R)-3-Hydroxypalmitoyl-[acyl-carrier-protein] hydro-lyase (EC 4.2.1.59), no gene assigned.
- H+ + NADH + (2E)-Tetradecenoyl-[acp] -> NAD + Myristoyl-ACP in the cytosol. Tetradecanoyl-[acyl-carrier protein]:malonyl-CoA C-acyltransferase(decarboxylating, oxoacyl- and enoyl-reducing) (EC 1.3.1.9), encoded by CP036346_1_500.
- H+ + Myristoyl-ACP + Malonyl-acyl-carrierprotein- -> CO2 + 3-oxohexadecanoyl-acp + ACP in the cytosol. Tetradecanoyl-[acyl-carrier protein]:malonyl-[acyl-carrier-protein] C-acyltransferase (decarboxylating) (EC 2.3.1.179, 2.3.1.41), encoded by CP036346_1_499 or CP036346_1_504.
- NADP + R-3-hydroxypalmitoyl-acyl-carrierprotein- <-> H+ + NADPH + 3-oxohexadecanoyl-acp in the cytosol. (3R)-3-Hydroxypalmitoyl-[acyl-carrier-protein]:NADP+ oxidoreductase (EC 1.1.1.100), encoded by CP036346_1_503.
- NADP + (R)-3-Hydroxybutanoyl-[acyl-carrier protein] <-> H+ + NADPH + Acetoacetyl-ACP in the cytosol. (3R)-3-Hydroxybutanoyl-[acyl-carrier protein]:NADP+ oxidoreductase (EC 1.1.1.100), encoded by CP036346_1_503.
- H+ + Malonyl-acyl-carrierprotein- + Acetyl-ACP -> CO2 + Acetoacetyl-ACP + ACP in the cytosol. Acyl-[acyl-carrier-protein]:malonyl-[acyl-carrier-protein] C-acyltransferase (decarboxylating) (EC 2.3.1.179, 2.3.1.41), encoded by CP036346_1_499 or CP036346_1_504.
- H+ + NADPH + 4-methyl-3-oxo-hexanoyl-ACP <-> NADP + 4-methyl-3-hydroxy-hexanoyl-ACP in the cytosol. 4-methyl-3-oxo-hexanoyl-ACP:NADP+ oxidoreductase (EC 1.1.1.100), encoded by CP036346_1_503.
- H+ + NADPH + 6-methyl-3-oxo-octanoyl-ACP <-> NADP + 6-methyl-3-hydroxy-octanoyl-ACP in the cytosol. 6-methyl-3-oxo-octanoyl-ACP:NADP+ oxidoreductase (EC 1.1.1.100), encoded by CP036346_1_503.
- H+ + NADPH + 8-methyl-3-oxo-decanoyl-ACP <-> NADP + 8-methyl-3-hydroxy-decanoyl-ACP in the cytosol. 8-methyl-3-oxo-decanoyl-ACP:NADP+ oxidoreductase (EC 1.1.1.100), encoded by CP036346_1_503.
- H+ + NADPH + 10-methyl-3-oxo-dodecanoyl-ACP <-> NADP + 10-methyl-3-hydroxy-dodecanoyl-ACP in the cytosol. 10-methyl-3-oxo-dodecanoyl-ACP:NADP+ oxidoreductase (EC 1.1.1.100), encoded by CP036346_1_503.
- H+ + NADPH + 12-methyl-3-oxo-tetra-decanoyl-ACP <-> NADP + 12-methyl-3-hydroxy-tetra-decanoyl-ACP in the cytosol. 12-methyl-3-oxo-tetra-decanoyl-ACP:NADP+ oxidoreductase (EC 1.1.1.100), encoded by CP036346_1_503.
- H+ + NADPH + 14-methyl-3-oxo-hexa-decanoyl-ACP <-> NADP + 14-methyl-3-hydroxy-hexa-decanoyl-ACP in the cytosol. 14-methyl-3-oxo-hexa-decanoyl-ACP:NADP+ oxidoreductase (EC 1.1.1.100), encoded by CP036346_1_503.
- H+ + NADPH + 5-methyl-3-oxo-hexanoyl-ACP <-> NADP + 5-methyl-3-hydroxy-hexanoyl-ACP in the cytosol. 5-methyl-3-oxo-hexanoyl-ACP:NADP+ oxidoreductase (EC 1.1.1.100), encoded by CP036346_1_503.
- H+ + NADPH + 7-methyl-3-oxo-octanoyl-ACP <-> NADP + 7-methyl-3-hydroxy-octanoyl-ACP in the cytosol. 7-methyl-3-oxo-octanoyl-ACP:NADP+ oxidoreductase (EC 1.1.1.100), encoded by CP036346_1_503.
- H+ + NADPH + 9-methyl-3-oxo-decanoyl-ACP <-> NADP + 9-methyl-3-hydroxy-decanoyl-ACP in the cytosol. 9-methyl-3-oxo-decanoyl-ACP:NADP+ oxidoreductase (EC 1.1.1.100), encoded by CP036346_1_503.
- H+ + NADPH + 11-methyl-3-oxo-dodecanoyl-ACP <-> NADP + 11-methyl-3-hydroxy-dodecanoyl-ACP in the cytosol. 11-methyl-3-oxo-dodecanoyl-ACP:NADP+ oxidoreductase (EC 1.1.1.100), encoded by CP036346_1_503.
- H+ + NADPH + 13-methyl-3-oxo-tetra-decanoyl-ACP <-> NADP + 13-methyl-3-hydroxy-tetra-decanoyl-ACP in the cytosol. 13-methyl-3-oxo-tetra-decanoyl-ACP:NADP+ oxidoreductase (EC 1.1.1.100), encoded by CP036346_1_503.
- H+ + NADPH + 15-methyl-3-oxo-hexa-decanoyl-ACP <-> NADP + 15-methyl-3-hydroxy-hexa-decanoyl-ACP in the cytosol. 15-methyl-3-oxo-hexa-decanoyl-ACP:NADP+ oxidoreductase (EC 1.1.1.100), encoded by CP036346_1_503.
- H+ + NADPH + 4-methyl-3-oxo-pentanoyl-ACP <-> NADP + 4-methyl-3-hydroxy-pentanoyl-ACP in the cytosol. 4-methyl-3-oxo-pentanoyl-ACP:NADP+ oxidoreductase (EC 1.1.1.100), encoded by CP036346_1_503.
- H+ + NADPH + 6-methyl-3-oxo-heptanoyl-ACP <-> NADP + 6-methyl-3-hydroxy-heptanoyl-ACP in the cytosol. 6-methyl-3-oxo-heptanoyl-ACP:NADP+ oxidoreductase (EC 1.1.1.100), encoded by CP036346_1_503.
- H+ + NADPH + 8-methyl-3-oxo-nonanoyl-ACP <-> NADP + 8-methyl-3-hydroxy-nonanoyl-ACP in the cytosol. 8-methyl-3-oxo-nonanoyl-ACP:NADP+ oxidoreductase (EC 1.1.1.100), encoded by CP036346_1_503.
- H+ + NADPH + 10-methyl-3-oxo-undecanoyl-ACP <-> NADP + 10-methyl-3-hydroxy-undecanoyl-ACP in the cytosol. 10-methyl-3-oxo-undecanoyl-ACP:NADP+ oxidoreductase (EC 1.1.1.100), encoded by CP036346_1_503.
- H+ + NADPH + 12-methyl-3-oxo-tridecanoyl-ACP <-> NADP + 12-methyl-3-hydroxy-tridecanoyl-ACP in the cytosol. 12-methyl-3-oxo-tridecanoyl-ACP:NADP+ oxidoreductase (EC 1.1.1.100), encoded by CP036346_1_503.
- H+ + NADPH + 14-methyl-3-oxo-pentadecanoyl-ACP <-> NADP + 14-methyl-3-hydroxy-pentadecanoyl-ACP in the cytosol. 14-methyl-3-oxo-pentadecanoyl-ACP:NADP+ oxidoreductase (EC 1.1.1.100), encoded by CP036346_1_503.
- H+ + NADPH + 3-Oxooctodecanoyl-ACP <-> NADP + 3-Hydroxyoctodecanoyl-ACP in the cytosol. 3-Hydroxyoctodecanoyl-ACP:NADP+ oxidoreductase (EC 1.1.1.100), encoded by CP036346_1_503.
- H+ + NADH + trans-2,3-Dehydroacyl-[acyl-carrier protein] -> NAD + Acyl-[acyl-carrier protein] in the cytosol. acyl-[acyl-carrier-protein]:NAD+ oxidoreductase (EC 1.3.1.9), encoded by CP036346_1_500.
- R-3-hydroxypalmitoyl-acyl-carrierprotein- <-> H2O + 2-Hexadecenoyl-[acyl-carrier protein] in the cytosol. (3R)-3-Hydroxypalmitoyl-[acyl-carrier protein] hydro-lyase (EC 4.2.1.59), no gene assigned.
- H+ + NADH + (2E)-Octadecenoyl-[acp] -> NAD + Stearoyl-[acyl-carrier protein] in the cytosol. rxn07579 (EC 1.3.1.9), encoded by CP036346_1_500.
- H+ + Malonyl-acyl-carrierprotein- + cis-dec-3-enoyl-[acyl-carrier protein] -> CO2 + ACP + 3-oxo-cis-dodec-5-enoyl-[acyl-carrier protein] in the cytosol. 3-oxoacyl-[acyl-carrier-protein] synthase (n-C12:1) (EC 2.3.1.179, 2.3.1.41), encoded by CP036346_1_504.
- H+ + NADPH + 3-oxo-cis-dodec-5-enoyl-[acyl-carrier protein] <-> NADP + (R)-3-hydroxy-cis-dodec-5-enoyl-[acyl-carrier protein] in the cytosol. 3-oxoacyl-[acyl-carrier-protein] reductase (n-C12:1) (EC 1.1.1.100), encoded by CP036346_1_503.
- (R)-3-hydroxy-cis-dodec-5-enoyl-[acyl-carrier protein] -> H2O + trans-3-cis-5-dodecenoyl-[acyl-carrier protein] in the cytosol. 3-hydroxyacyl-[acyl-carrier-protein] dehydratase (n-C12:1) (EC 4.2.1.59), no gene assigned.
- H+ + NADH + trans-3-cis-5-dodecenoyl-[acyl-carrier protein] <-> NAD + cis-dodec-5-enoyl-[acyl-carrier protein] in the cytosol. enoyl-[acyl-carrier-protein] reductase (NADH) (n-C12:1) (EC 1.3.1.9), encoded by CP036346_1_500.
- H+ + Malonyl-acyl-carrierprotein- + cis-dodec-5-enoyl-[acyl-carrier protein] -> CO2 + ACP + 3-oxo-cis-myristol-7-eoyl-[acyl-carrier protein] in the cytosol. 3-oxoacyl-[acyl-carrier-protein] synthase (n-C14:1) (EC 2.3.1.179, 2.3.1.41), encoded by CP036346_1_504.
- H+ + NADPH + 3-oxo-cis-myristol-7-eoyl-[acyl-carrier protein] <-> NADP + (R)-3-hydroxy-cis-myristol-7-eoyl-[acyl-carrier protein] in the cytosol. 3-oxoacyl-[acyl-carrier-protein] reductase (n-C14:1) (EC 1.1.1.100), encoded by CP036346_1_503.
- (R)-3-hydroxy-cis-myristol-7-eoyl-[acyl-carrier protein] -> H2O + trans-3-cis-7-myristoleoyl-[acyl-carrier protein] in the cytosol. 3-hydroxyacyl-[acyl-carrier-protein] dehydratase (n-C14:1) (EC 4.2.1.59), no gene assigned.
- H+ + NADH + trans-3-cis-7-myristoleoyl-[acyl-carrier protein] <-> NAD + Tetradecenoyl-ACP in the cytosol. enoyl-[acyl-carrier-protein] reductase (NADH) (n-C14:1) (EC 1.3.1.9), encoded by CP036346_1_500.
- H+ + Malonyl-acyl-carrierprotein- + Tetradecenoyl-ACP -> CO2 + ACP + 3-oxo-cis-palm-9-eoyl-[acyl-carrier protein] in the cytosol. 3-oxoacyl-[acyl-carrier-protein] synthase (n-C16:1) (EC 2.3.1.179, 2.3.1.41), encoded by CP036346_1_504.
- H+ + NADPH + 3-oxo-cis-palm-9-eoyl-[acyl-carrier protein] <-> NADP + (R)-3-hydroxy-cis-palm-9-eoyl-[acyl-carrier protein] in the cytosol. 3-oxoacyl-[acyl-carrier-protein] reductase (n-C16:1) (EC 1.1.1.100), encoded by CP036346_1_503.
- (R)-3-hydroxy-cis-palm-9-eoyl-[acyl-carrier protein] -> H2O + trans-3-cis-9-palmitoleoyl-[acyl-carrier protein] in the cytosol. 3-hydroxyacyl-[acyl-carrier-protein] dehydratase (n-C16:1) (EC 4.2.1.59), no gene assigned.
- H+ + NADH + trans-3-cis-9-palmitoleoyl-[acyl-carrier protein] <-> NAD + Hexadecenoyl-ACP in the cytosol. enoyl-[acyl-carrier-protein] reductase (NADH) (n-C16:1) (EC 1.3.1.9), encoded by CP036346_1_500.
- H+ + Malonyl-acyl-carrierprotein- + Hexadecenoyl-ACP -> CO2 + ACP + 3-oxo-cis-vacc-11-enoyl-[acyl-carrier protein] in the cytosol. 3-oxoacyl-[acyl-carrier-protein] synthase (n-C18:1) (EC 2.3.1.179, 2.3.1.41), encoded by CP036346_1_504.
- H+ + NADPH + 3-oxo-cis-vacc-11-enoyl-[acyl-carrier protein] <-> NADP + (R)-3-hydroxy-cis-vacc-11-enoyl-[acyl-carrier protein] in the cytosol. 3-oxoacyl-[acyl-carrier-protein] reductase (n-C18:1) (EC 1.1.1.100), encoded by CP036346_1_503.
- (R)-3-hydroxy-cis-vacc-11-enoyl-[acyl-carrier protein] -> H2O + trans-3-cis-11-vacceoyl-[acyl-carrier protein] in the cytosol. 3-hydroxyacyl-[acyl-carrier-protein] dehydratase (n-C18:1) (EC 4.2.1.59), no gene assigned.
- H+ + NADH + trans-3-cis-11-vacceoyl-[acyl-carrier protein] <-> NAD + Octadecenoyl-ACP in the cytosol. enoyl-[acyl-carrier-protein] reductase (NADH) (n-C18:1) (EC 1.3.1.9), encoded by CP036346_1_500.
- 12 H+ + 8 NADPH + 4 Malonyl-acyl-carrierprotein- + Iso-C6:0 ACP -> 4 H2O + 4 CO2 + 8 NADP + 4 ACP + Iso-C14:0 ACP in the cytosol. b-ketoacyl synthetase (Iso-C14:0) (EC 2.3.1.179, 2.3.1.41), encoded by CP036346_1_504.
- 12 H+ + 8 NADPH + 4 Malonyl-acyl-carrierprotein- + Iso-C7:0 ACP -> 4 H2O + 4 CO2 + 8 NADP + 4 ACP + iso-C15:0 ACP in the cytosol. b-ketoacyl synthetase (Iso-C15:0) (EC 2.3.1.179, 2.3.1.41), encoded by CP036346_1_504.
- 15 H+ + 10 NADPH + 5 Malonyl-acyl-carrierprotein- + Fatty Acid (n-C5:0 ACP) -> 5 H2O + 5 CO2 + 10 NADP + 5 ACP + pentadecanoyl-ACP (n-C15:0ACP) in the cytosol. b-ketoacyl synthetase (C15:0) (EC 2.3.1.179, 2.3.1.41), encoded by CP036346_1_504.
- 15 H+ + 10 NADPH + 5 Malonyl-acyl-carrierprotein- + Iso-C6:0 ACP -> 5 H2O + 5 CO2 + 10 NADP + 5 ACP + Iso-C16:0 ACP in the cytosol. b-ketoacyl synthetase (Iso-C16:0) (EC 2.3.1.179, 2.3.1.41), encoded by CP036346_1_504.
- 18 H+ + 12 NADPH + 6 Malonyl-acyl-carrierprotein- + Fatty Acid (n-C5:0 ACP) -> 6 H2O + 6 CO2 + 12 NADP + 6 ACP + heptadecanoyl-ACP (n-C17:0ACP) in the cytosol. b-ketoacyl synthetase (C17:0) (EC 2.3.1.179, 2.3.1.41), encoded by CP036346_1_504.

Genes: CP036346_1_500, CP036346_1_503, CP036346_1_499, CP036346_1_504, CP036346_1_1387, CP036346_1_1587